28129.57 (emmamglass/ProbioticsAndWomensHealth): fatty acid beta-oxidation II (peroxisome)
Organism: Prevotella denticola
3 reactions and 2 genes.
The model file names no subsystems; reactions are grouped by the subsystem or pathway that their identifiers have in BiGG, VMH, KEGG or MetaCyc, so a group may be only a fragment of its pathway.
The model names genes by KEGG entries, such as lbi:LEPBI_I1259. These are probably homologs, not this organism's own genes.

1. Acyl-Coa Oxidase, EC 1.3.3.6
   Myristoyl-CoA + O2 -> (2E)-Tetradecenoyl-CoA + H2O2  (cytosol)
   Genes: lbi:LEPBI_I1259

2. Acyl-Coa Oxidase, EC 1.3.3.6
   O2 + Palmitoyl-CoA -> (2E)-Hexadecenoyl-CoA + H2O2  (cytosol)
   Genes: lbi:LEPBI_I1259

3. Acyl-Coa Oxidase, EC 1.3.3.6
   Hexanoyl-CoA + O2 -> (2E)-Hexenoyl-CoA + H2O2  (cytosol)
   Genes: lbi:LEPBI_I1259 or ctc:CTC_01387

Genes: lbi:LEPBI_I1259, ctc:CTC_01387